Atrazine degradation in Paucilactobacillus hokkaidonensis
Subsystem of Lactobacillus hokkaidonensis strain DSM 26202 (Tjmoutinho/Lactobacillus), a genome-scale metabolic model of Paucilactobacillus hokkaidonensis. It holds 4 reactions and 3 genes.
The model file names no subsystems; reactions are grouped by the subsystem or pathway that their identifiers have in BiGG, VMH, KEGG or MetaCyc, so a group may be only a fragment of its pathway.

1. rxn04779 (rxn04779_c), EC 3.5.4.-
   H2O + H+ + Cyromazine <-> NH3 + N-Cyclopropylammeline  (cytosol)
   Genes: 1193095_._8_._peg_._1069

2. rxn04780 (rxn04780_c), EC 3.5.4.-
   H2O + H+ + N-Cyclopropylammeline <-> NH3 + N-Cyclopropylammelide  (cytosol)
   Genes: 1193095_._8_._peg_._1069

3. rxn04781 (rxn04781_c), EC 3.5.4.-
   H2O + H+ + N-Cyclopropylammelide <-> Cyanuric acid + Cyclopropylamine  (cytosol)
   Genes: 1193095_._8_._peg_._1069

4. biuret amidohydrolase (rxn03849_c), EC 3.5.1.84
   H2O + Biuret <-> NH3 + Allophanate  (cytosol)
   Genes: 1193095_._8_._peg_._211 or 1193095_._8_._peg_._721